Toluene degradation in Staphylococcus warneri
Subsystem of 1292.160 (emmamglass/Bacterial_Pathogens_GENRE_Database), a genome-scale metabolic model of Staphylococcus warneri. It holds 3 reactions and 2 genes.
The model file names no subsystems; reactions are grouped by the subsystem or pathway that their identifiers have in BiGG, VMH, KEGG or MetaCyc, so a group may be only a fragment of its pathway.
Identifiers like llu:AKJ09_01258 are KEGG genes, often of other species, which seem to stand in for this genome's matching genes.

1. Dienelactone Hydrolase, EC 3.1.1.45
   2-Chloro-5-methyl-cis-dienelactone + H2O ⇌ 2-Chloro-5-methylmaleylacetate + H+  (cytosol)
   Genes: llu:AKJ09_01258

2. Dienelactone Hydrolase, EC 3.1.1.45
   3-Chloro-2-methylmaleylacetate + H+ → 3-Chloro-2-methyldienelactone + H2O  (cytosol)
   Genes: llu:AKJ09_01258

3. 4-Methylcatechol:oxygen 1,2-oxidoreductase(decyclizing), EC 1.13.11.1
   O2 + 4-Methylcatechol → 3-Methyl-cis,cis-muconate + 2 H+  (cytosol)
   Genes: vin:AKJ08_1889